L_lactis_NZ9000 (DriesClose/Validation-PaRMMoSaHN): L-homoserine biosynthesis
Organism: an organism or community that the file does not name
4 reactions and 3 genes.

1. ATP:L-aspartate 4-phosphotransferase (rxn00337_c0), EC 2.7.2.4
   ATP + L-Aspartate <-> ADP + 4-Phospho-L-aspartate  (cytosol)
   Genes: KDHFCO_09420

2. L-Aspartate-4-semialdehyde:NADP+ oxidoreductase (phosphorylating) (rxn01643_c0), EC 1.2.1.11
   Phosphate + NADP + L-Aspartate4-semialdehyde <-> H+ + NADPH + 4-Phospho-L-aspartate  (cytosol)
   Genes: KDHFCO_04565

3. L-Homoserine:NAD+ oxidoreductase (rxn01301_c0), EC 1.1.1.3
   H+ + NADH + L-Aspartate4-semialdehyde -> NAD + L-Homoserine  (cytosol)
   Genes: KDHFCO_06985

4. L-Homoserine:NADP+ oxidoreductase (rxn01302_c0), EC 1.1.1.3
   H+ + NADPH + L-Aspartate4-semialdehyde -> NADP + L-Homoserine  (cytosol)
   Genes: KDHFCO_06985